# Cardiolipin Biosynthesis CL(12:0/16:0/18:2(9Z,11Z)/21:0) (SMP0190684)

Organism: Homo sapiens
Category: Metabolite Pathway / Metabolic

## Summary
Cardiolipin (CL) is an important component of the inner mitochondrial membrane where it constitutes about 20% of the total lipid composition. It is essential for the optimal function of numerous enzymes that are involved in mitochondrial energy metabolism (Wikipedia). Cardiolipin biosynthesis occurs mainly in the mitochondria, but there also exists an alternative synthesis route for CDP-diacylglycerol that takes place in the endoplasmic reticulum. This second route may supplement this pathway. All membrane-localized enzymes are coloured dark green in the image. First, dihydroxyacetone phosphate (or glycerone phosphate) from glycolysis is used by the cytosolic enzyme glycerol-3-phosphate dehydrogenase [NAD(+)] to synthesize sn-glycerol 3-phosphate. Second, the mitochondrial outer membrane enzyme glycerol-3-phosphate acyltransferase esterifies an acyl-group to the sn-1 position of sn-glycerol 3-phosphate to form 1-acyl-sn-glycerol 3-phosphate (lysophosphatidic acid or LPA). Third, the enzyme 1-acyl-sn-glycerol-3-phosphate acyltransferase converts LPA into phosphatidic acid (PA or 1,2-diacyl-sn-glycerol 3-phosphate) by esterifying an acyl-group to the sn-2 position of the glycerol backbone. PA is then transferred to the inner mitochondrial membrane to continue cardiolipin synthesis. Fourth, magnesium-dependent phosphatidate cytidylyltransferase catalyzes the conversion of PA into CDP-diacylglycerol. Fifth, CDP-diacylglycerol--glycerol-3-phosphate 3-phosphatidyltransferase synthesizes phosphatidylglycerophosphate (PGP). Sixth, phosphatidylglycerophosphatase and protein-tyrosine phosphatase dephosphorylates PGP to form phosphatidylglycerol (PG). Last, cardiolipin synthase catalyzes the synthesis of cardiolipin by transferring a phosphatidyl group from a second CDP-diacylglycerol to PG. It requires a divalent metal cation cofactor.

## References
PMID 16678169, PMID 21173190, PMID 22409430, PMID 16460752, PMID 24549054, PMID 7772607, PMID 14702039, PMID 17974005